Lactobacillus paracasei subsp. paracasei Lpp229 (Tjmoutinho/Lactobacillus): Retinol metabolism
Organism: Lacticaseibacillus paracasei subsp. paracasei Lpp229
4 reactions and 3 genes.
The model file names no subsystems; reactions are grouped by the subsystem or pathway that their identifiers have in BiGG, VMH, KEGG or MetaCyc, so a group may be only a fragment of its pathway.

1. Palmitoyl-CoA:retinol O-acyltransferase (rxn01701_c), EC 2.3.1.76
   Palmitoyl-CoA + Retinol ⇌ CoA + Retinol palmitate  (cytosol)
   Genes: 1256197_._3_._peg_._1323

2. Acyl-CoA:retinol O-acyltransferase (rxn06160_c), EC 2.3.1.76
   Retinol + Acyl-CoA ⇌ CoA + H+ + Retinyl ester  (cytosol)
   Genes: 1256197_._3_._peg_._1323

3. Retinol:NAD+ oxidoreductase (rxn01530_c), EC 1.1.1.1, 1.1.1.105
   NAD + Retinol ⇌ NADH + H+ + Retinal  (cytosol)
   Genes: 1256197_._3_._peg_._1461 or 1256197_._3_._peg_._2394

4. Palmitoyl-CoA:retinol O-acyltransferase (rxn11892_c), EC 2.3.1.76
   Palmitoyl-CoA + 11-cis-Retinol ⇌ CoA + 11-cis-Retinyl palmitate  (cytosol)
   Genes: 1256197_._3_._peg_._1323

Genes: 1256197_._3_._peg_._1323, 1256197_._3_._peg_._1461, 1256197_._3_._peg_._2394